Starch and sucrose metabolism in Enterococcus faecium E1050
Subsystem of AGORA2 Enterococcus faecium E1050, a genome-scale metabolic model of Enterococcus faecium E1050, version 2.01. It holds 9 reactions and 12 genes.

reaction | equation | compartment | EC | gene rule | PMID
BGLA: 1,4-beta-D-Glucan glucohydrolase | cellobiose + Water -> 2 D-glucose | cytosol | 3.2.1.21 | OGQ_RS13730 or OGQ_RS06180 or OGQ_RS15575 or OGQ_RS15455 or OGQ_RS04890 or OGQ_RS11325 | -
MADGBG: beta-glucosidase (methyl-alpha-D-glucoside) | Water + alpha-Methyl-D-glucoside <-> D-glucose + methanol | cytosol | 3.2.1.21 | OGQ_RS06180 or OGQ_RS13730 or OGQ_RS11325 or OGQ_RS04890 or OGQ_RS15455 or OGQ_RS15575 | -
MBDGBG: beta-glucosidase | Water + beta-Methylglucoside <-> D-glucose + methanol | cytosol | 3.2.1.21 | OGQ_RS11325 or OGQ_RS04890 or OGQ_RS15455 or OGQ_RS15575 or OGQ_RS06180 or OGQ_RS13730 | -
MLTP4: Maltose phosphorylase | Maltose + hydrogenphosphate <-> beta D-Glucose 1-phosphate + D-glucose | cytosol | 2.4.1.8 | (OGQ_RS14880 or OGQ_RS05290) and (OGQ_RS14880 or OGQ_RS05290) | -
TREGLUDR2: alpha,alpha-Trehalose:orthophosphate beta-D-glucosyltransferase | hydrogenphosphate + Trehalose <-> beta D-Glucose 1-phosphate + D-glucose | cytosol | 2.4.1.64 | (OGQ_RS05290 or OGQ_RS14880) and (OGQ_RS14880 or OGQ_RS05290) | -
MALT: Alpha-Glucosidase | Water + Maltose -> 2 D-glucose | cytosol | 3.2.1.20 | OGQ_RS09660 | -
MALT6PH: maltose-6-phosphate hydrolase | Water + Maltose 6-phosphate -> D-Glucose 6-phosphate + D-glucose | cytosol | 3.2.1.122 | OGQ_RS11680 | -
MALTATr: maltose O-acetyltransferase | Acetyl-CoA + Maltose <-> Acetyl-maltose + Coenzyme A | cytosol | 2.3.1.79 | OGQ_RS04340 | -
TRE6PH: trehalose-6-phosphate hydrolase | Water + alpha,alpha-Trehalose 6-phosphate -> D-Glucose 6-phosphate + D-glucose | cytosol | 3.2.1.93 | OGQ_RS05480 | -

Genes: OGQ_RS13730, OGQ_RS06180, OGQ_RS15575, OGQ_RS15455, OGQ_RS04890, OGQ_RS11325, OGQ_RS09660, OGQ_RS11680, OGQ_RS04340, OGQ_RS14880, OGQ_RS05290, OGQ_RS05480